Organism: Homo sapiens
Category: Metabolite Pathway / Metabolic

Reactions
1. NADH + Dihydroxyacetone phosphate + Hydrogen Ion => NAD + Glycerol 3-phosphate; enzyme: Glycerol-3-phosphate dehydrogenase [NAD(+)], cytoplasmic (GPD1)
2. Isononadecanoyl-CoA + Glycerol 3-phosphate => Coenzyme A + LPA(i-19:0/0:0); enzyme: Glycerol-3-phosphate acyltransferase 1, mitochondrial (GPAM)
3. Anteisoheneicosanoyl-CoA + LPA(i-19:0/0:0) => Coenzyme A + PA(i-19:0/a-21:0); enzyme: 1-acyl-sn-glycerol-3-phosphate acyltransferase alpha (AGPAT1)
4. Water + PA(i-19:0/a-21:0) => Phosphate + DG(i-19:0/a-21:0/0:0); enzyme: Phosphatidate phosphatase LPIN1 (LPIN1)
5. Anteisoheneicosanoyl-CoA + DG(i-19:0/a-21:0/0:0) => TG(i-19:0/a-21:0/a-21:0) + Coenzyme A; enzyme: Diacylglycerol O-acyltransferase 1 (DGAT1)

Linked pathways
Glycolysis via Dihydroxyacetone phosphate

Proteins
Glycerol-3-phosphate acyltransferase 1, mitochondrial (GPAM, Q9HCL2); Glycerol-3-phosphate dehydrogenase [NAD(+)], cytoplasmic (GPD1, P21695); 1-acyl-sn-glycerol-3-phosphate acyltransferase alpha (AGPAT1, Q99943); Diacylglycerol O-acyltransferase 1 (DGAT1, O75907); Phosphatidate phosphatase LPIN1 (LPIN1, Q14693)

Metabolites
Anteisoheneicosanoyl-CoA; Coenzyme A; DG(i-19:0/a-21:0/0:0); Dihydroxyacetone phosphate; Glycerol 3-phosphate; Hydrogen Ion; Isononadecanoyl-CoA; LPA(i-19:0/0:0); NAD; NADH; PA(i-19:0/a-21:0); Phosphate; TG(i-19:0/a-21:0/a-21:0); Water

Summary
A triglyceride (TG, triacylglycerol, TAG, or triacylglyceride) is an ester derived from glycerol and three fatty acids. Triglycerides are the main constituents of body fat in humans and other animals, as well as vegetable fat. They are also present in the blood to enable the bidirectional transference of adipose fat and blood glucose from the liver, and are a major component of human skin oils. (Wikipedia) De novo biosynthesis of triglycerides is also known as the phosphatidic acid pathway, and it is mainly associated with the liver and adipose tissue. All membrane-localized enzymes are coloured dark green in the image. First, dihydroxyacetone phosphate (or glycerone phosphate) from glycolysis is used by the cytosolic enzyme glycerol-3-phosphate dehydrogenase [NAD(+)] to synthesize sn-glycerol 3-phosphate. Second, the mitochondrial outer membrane enzyme glycerol-3-phosphate acyltransferase esterifies an acyl-group to the sn-1 position of sn-glycerol 3-phosphate to form 1-acyl-sn-glycerol 3-phosphate (lysophosphatidic acid or LPA). The next three steps are localized to the endoplasmic reticulum membrane. The enzyme 1-acyl-sn-glycerol-3-phosphate acyltransferase converts LPA into phosphatidic acid (1,2-diacyl-sn-glycerol 3-phosphate) by esterifying an acyl-group to the sn-2 position of the glycerol backbone. Next, magnesium-dependent phosphatidate phosphatase catalyzes the conversion of phosphatidic acid into diacylglycerol. Last, the enzyme diacylglycerol O-acyltransferase synthesizes triacylglycerol from diacylglycerol and a fatty acyl-CoA.

References
PMID 18238778, PMID 21873652, PMID 16214399, PMID 8944226, PMID 24549054, PMID 7772607, PMID 14702039, PMID 17974005

Pathway: De Novo Triacylglycerol Biosynthesis TG(i-19:0/a-21:0/a-21:0) (SMP0039690, PW040594)